One subsystem of Results_151012_glucose_0.25_iMM904_NADcorrected_1127_FTHFLm_g_m_n_c (tlawrence3/Tasmanian-Devil), a genome-scale metabolic model of Saccharomyces cerevisiae S288C: 4 reactions and 4 genes.
The model file names no subsystems; reactions are grouped by the subsystem or pathway that their identifiers have in BiGG, VMH, KEGG or MetaCyc, so a group may be only a fragment of its pathway.

reaction | equation | compartment | EC | gene rule | PMID
Fatty acid synthase  n C80   lumped reaction | Acetyl_CoA + 3 Malonyl_CoA -> 3 CO2 + 4 Coenzyme_A + octanoate n C80 | cytosol | 2.3.1.85 | ACB1 [YGR037C] and ACC1 [YNR016C] and (FAS1 [YKL182W] and FAS2 [YPL231W]) | -
Fatty acid synthase  n C100 | Malonyl_CoA + octanoate n C80 -> CO2 + Coenzyme_A + Decanoate n C100 | cytosol | 2.3.1.85 | ACB1 [YGR037C] and ACC1 [YNR016C] and (FAS1 [YKL182W] and FAS2 [YPL231W]) | -
Fatty acid synthase  n C120 | Decanoate n C100 + Malonyl_CoA -> CO2 + Coenzyme_A + Dodecanoate n C120 | cytosol | 2.3.1.85 | ACB1 [YGR037C] and ACC1 [YNR016C] and (FAS1 [YKL182W] and FAS2 [YPL231W]) | -
Fatty acid synthase  n C140 | Dodecanoate n C120 + Malonyl_CoA -> CO2 + Coenzyme_A + tetradecanoate n C140 | cytosol | 2.3.1.85 | ACB1 [YGR037C] and ACC1 [YNR016C] and (FAS1 [YKL182W] and FAS2 [YPL231W]) | -

Genes: ACB1, ACC1, FAS1, FAS2

Subsystem: Fatty Acid Metabolism